GCA_036503815.1 (dienerlab/2026_strain_course): autoinducer AI-2 biosynthesis II (Vibrio)
Organism: an organism or community that the file does not name
6 reactions and 2 genes.

reaction | equation | compartment | EC | gene rule | PMID
rxn00143_c0: S-Adenosyl-L-homocysteine homocysteinylribohydrolase | H2O + S-Adenosyl-homocysteine ⇌ Adenine + S-Ribosylhomocysteine | cytosol | 3.2.2.9 | AP027764_1_3657 | -
rxn01021_c0: Methylthioadenosine methylthioribohydrolase | H2O + 5-Methylthioadenosine ⇌ Adenine + 5-Methylthio-D-ribose | cytosol | 3.2.2.9 | AP027764_1_3657 | -
rxn08013_c0: 5'-deoxyadenosine nuclosidase | H2O + 5'-Deoxyadenosine ⇌ Adenine + 5'-deoxyribose | cytosol | 3.2.2.9 | AP027764_1_3657 | -
rxn13649_c0: 5'-deoxyadenosine nuclosidase | H2O + 5'-Deoxyadenosine ⇌ Adenine + 5-Deoxy-D-ribose | cytosol | 3.2.2.9 | AP027764_1_3657 | -
rxn00955_c0: S-(5-deoxy-D-ribos-5-yl)-L-homocysteine homocysteine-lyase | H2O + S-Ribosylhomocysteine ⇌ Homocysteine + D-Ribose | cytosol | 4.4.1.21 | AP027764_1_1102 | -
rxn05958_c0: S-ribosylhomocysteine lyase | S-Ribosylhomocysteine ⇌ Homocysteine + 4-5-dihydroxy-2-3-pentanedione | cytosol | 4.4.1.21 | AP027764_1_1102 | -

Genes: AP027764_1_3657, AP027764_1_1102